One subsystem of ectocyc (bioasp/meneco), a genome-scale metabolic model of an organism or community that the file does not name: 3 reactions.
The model file names no subsystems; reactions are grouped by the subsystem or pathway that their identifiers have in BiGG, VMH, KEGG or MetaCyc, so a group may be only a fragment of its pathway.

1. (S)-3-Hydroxybutanoyl-CoA:NAD+ oxidoreductase
   (S)-3-hydroxybutanoyl-CoA: C25H38N7O18P3S + NAD+: C21H26N7O14P2 <-> acetoacetyl-CoA: C25H36N7O18P3S + NADH: C21H27N7O14P2 + H+: H  (CCO-CYTOSOL)

2. (S)-3-Hydroxybutanoyl-CoA hydro-lyase
   (S)-3-hydroxybutanoyl-CoA: C25H38N7O18P3S <-> H2O: H2O + crotonyl-CoA: C25H36N7O17P3S  (CCO-CYTOSOL)

3. 3-hydroxyacyl CoA reductase
   crotonyl-CoA: C25H36N7O17P3S + a reduced electron-transfer flavoprotein: -> butanoyl-CoA: C25H38N7O17P3S + an oxidized electron-transfer flavoprotein:  (CCO-CYTOSOL)

Subsystem: pyruvate fermentation to butanoate